One subsystem of Lactobacillus collinoides DSM 20515 = JCM 1123 (Tjmoutinho/Lactobacillus), a genome-scale metabolic model of Secundilactobacillus collinoides DSM 20515 = JCM 1123: 8 reactions and 15 genes.
The model file names no subsystems; reactions are grouped by the subsystem or pathway that their identifiers have in BiGG, VMH, KEGG or MetaCyc, so a group may be only a fragment of its pathway.

reaction | equation | compartment | EC | gene rule | PMID
alpha,alpha-Trehalose:orthophosphate beta-D-glucosyltransferase | Phosphate + TRHL ⇌ D-Glucose + beta-D-Glucose 1-phosphate | cytosol | 2.4.1.64 | (1423733_._3_._peg_._4251 or 1423733_._3_._peg_._4252 or 1423733_._3_._peg_._4254) and (1423733_._3_._peg_._4251 or 1423733_._3_._peg_._4252 or 1423733_._3_._peg_._4254 or 1423733_._3_._peg_._846) | -
Maltose:phosphate 1-beta-D-glucosyltransferase | Phosphate + Maltose ⇌ D-Glucose + beta-D-Glucose 1-phosphate | cytosol | 2.4.1.8 | (1423733_._3_._peg_._4251 or 1423733_._3_._peg_._4252 or 1423733_._3_._peg_._4254) and (1423733_._3_._peg_._4251 or 1423733_._3_._peg_._4252 or 1423733_._3_._peg_._4254 or 1423733_._3_._peg_._846) | -
Maltodextrin glucosidase (maltotriose) | H2O + Amylotriose ⇌ D-Glucose + Maltose | cytosol | 2.4.1.8, 3.2.1.20 | 1423733_._3_._peg_._2845 or 1423733_._3_._peg_._2846 | -
Dextrin 6-alpha-D-glucanohydrolase | H2O + Starch ⇌ D-Glucose + Amylose | cytosol | 3.2.1.33 | 1423733_._3_._peg_._2717 | -
maltose glucohydrolase | H2O + Maltose → 2 D-Glucose | cytosol | 3.2.1.20 | (1423733_._3_._peg_._2845 or 1423733_._3_._peg_._2846) or (1423733_._3_._peg_._1369 or 1423733_._3_._peg_._1370) or 1423733_._3_._peg_._2848 | -
beta-D-Glucose 1-phosphate 1,6-phosphomutase | beta-D-Glucose 1-phosphate ⇌ beta-D-Glucose 6-phosphate | cytosol | 5.4.2.6 | 1423733_._3_._peg_._4260 or 1423733_._3_._peg_._4260 | -
cellobiose glucohydrolase | H2O + CELB → 2 beta-D-Glucose | cytosol | 3.2.1.21 | 1423733_._3_._peg_._1146 or 1423733_._3_._peg_._2026 or 1423733_._3_._peg_._2027 or 1423733_._3_._peg_._2028 | -
cellobiose glucohydrolase | H2O + CELB → 2 D-Glucose | cytosol | 3.2.1.21, 3.2.1.74 | 1423733_._3_._peg_._1146 or 1423733_._3_._peg_._2026 or 1423733_._3_._peg_._2027 or 1423733_._3_._peg_._2028 | -

Genes: 1423733_._3_._peg_._2845, 1423733_._3_._peg_._2846, 1423733_._3_._peg_._1369, 1423733_._3_._peg_._1370, 1423733_._3_._peg_._2848, 1423733_._3_._peg_._4251, 1423733_._3_._peg_._4252, 1423733_._3_._peg_._4254, 1423733_._3_._peg_._846, 1423733_._3_._peg_._1146, 1423733_._3_._peg_._2026, 1423733_._3_._peg_._2027, 1423733_._3_._peg_._2028, 1423733_._3_._peg_._4260, 1423733_._3_._peg_._2717

Subsystem: Starch and sucrose metabolism